LWP-GS in Enterobacter hormaechei
Subsystem of Enterobacter-Hormaechei (paromita98/RECONSTRUCTION-OF-GENOME-SCALE-METABOLIC-MODEL), a genome-scale metabolic model of Enterobacter hormaechei. It holds 7 reactions and 4 genes.

reaction | equation | compartment | EC | gene rule | PMID
rxn00907_c0: 5,10-methylenetetrahydrofolate:NADP+ oxidoreductase | NADP + 5-10-Methylenetetrahydrofolate <=> NADPH + 5-10-Methenyltetrahydrofolate | cytosol | 1.5.1.5 | NZ_CP035385_1_1121555_1120695 | -
rxn01211_c0: 5,10-Methenyltetrahydrofolate 5-hydrolase(decyclizing) | H2O + 5-10-Methenyltetrahydrofolate <=> H+ + 10-Formyltetrahydrofolate | cytosol | 3.5.4.9 | NZ_CP035385_1_1121555_1120695 | -
rxn15962_c0: carbon monoxide dehydrogenase/acetyl-CoA synthase (CODH/ACS) | H+ + Acetyl-CoA + H4MPT => CoA + CO + 5-Methyl-H4MPT | cytosol | 1.2.7.4 | - | -
rxn07189_c0: carbon-monoxide,water:ferredoxin oxidoreductase | H2O + CO + 2 Oxidizedferredoxin <=> 3 H+ + CO2 + 2 Reducedferredoxin | cytosol | 1.2.7.4 | - | -
rxn90070_c0: formate dehydrogenase (ferredoxin) | H+ + CO2 + 2 Reducedferredoxin => Formate + 2 Oxidizedferredoxin | cytosol | 1.17.99.7 | NZ_CP035385_1_1986763_1984625 or NZ_CP035385_1_2675251_2673218 or NZ_CP035385_1_354790_352724 | -
rxn00690_c0: Formate:tetrahydrofolate ligase (ADP-forming) | ATP + Formate + Tetrahydrofolate => Phosphate + ADP + 10-Formyltetrahydrofolate | cytosol | 6.3.4.3 | - | -
rxn90072_c0: formate dehydrogenase (hydrogenase) | H+ + Formate => CO2 + H2 | cytosol | 1.17.99.7 | NZ_CP035385_1_1986763_1984625 or NZ_CP035385_1_2675251_2673218 or NZ_CP035385_1_354790_352724 | -

Genes: NZ_CP035385_1_1121555_1120695, NZ_CP035385_1_1986763_1984625, NZ_CP035385_1_2675251_2673218, NZ_CP035385_1_354790_352724